One subsystem of 1352.8996 (emmamglass/PATHGENN), a genome-scale metabolic model of Enterococcus faecium: 13 reactions and 10 genes.
The model file names no subsystems; reactions are grouped by the subsystem or pathway that their identifiers have in BiGG, VMH, KEGG or MetaCyc, so a group may be only a fragment of its pathway.
The model names genes by KEGG entries, such as efc:EFAU004_01802. These are probably homologs, not this organism's own genes.

reaction | equation | compartment | EC | gene rule | PMID
Acetolactate Synthase | 2 Pyruvate + H+ → ALCTT + CO2 | cytosol | 2.2.1.6 | efc:EFAU004_01802 | -
ATP:pantothenate 4'-phosphotransferase | Pantetheine + ATP ⇌ Phosphopantetheine + ADP + H+ | cytosol | 2.7.1.33, 2.7.1.34 | efc:EFAU004_00074 | -
Pantetheine-Phosphate Adenylyltransferase | ATP + Phosphopantetheine → PPi + Dephospho-CoA | cytosol | 2.7.7.3 | efc:EFAU004_01079 | -
Dephospho-Coa Kinase | Dephospho-CoA + ATP → CoA + ADP + H+ | cytosol | 2.7.1.24 | efau:EFAU085_01630 | -
ATP:pantothenate 4'-phosphotransferase | N-Pantothenoylcysteine + ATP ⇌ ADP + H+ + (R)-4'-Phosphopantothenoyl-L-cysteine | cytosol | 2.7.1.33 | efc:EFAU004_00074 | -
N-[(R)-4'-Phosphopantothenoyl]-L-cysteine carboxy-lyase | (R)-4'-Phosphopantothenoyl-L-cysteine + H+ → Phosphopantetheine + CO2 | cytosol | 4.1.1.36 | efc:EFAU004_00668 | -
CoA:apo-[acyl-carrier-protein] pantetheinephosphotransferase | apo-ACP + CoA ⇌ Adenosine 3-5-bisphosphate + ACP | cytosol | 2.7.8.-, 2.7.8.7 | efc:EFAU004_00219 | -
3-CH3-2-OXOBUTANOATE-OH-CH3-XFER-RXN | H2O + 3-Methyl-2-oxobutanoate + 5-10-Methylenetetrahydrofolate ⇌ Tetrahydrofolate + 2-Dehydropantoate | cytosol | 2.1.2.11 | efa:EF1860 | -
(R)-Pantoate:NADP+ 2-oxidoreductase | NADP + Pantoate ⇌ 2-Dehydropantoate + NADPH + H+ | cytosol | 1.1.1.169 | efc:EFAU004_00628 or efc:EFAU004_00285 | -
ATP:pantothenate 4-phosphotransferase | H2O [cytosol] + ATP [cytosol] + PAN [extracellular] → ADP [cytosol] + Phosphate [cytosol] + H+ [cytosol] + PAN [cytosol] | several | - | - | -
ATP:pantothenate 4'-phosphotransferase | ATP + PAN ⇌ ADP + H+ + 4-phosphopantothenate | cytosol | 2.7.1.33 | efc:EFAU004_00074 | -
(R)-4'-Phosphopantothenate:L-Cysteine Ligase | 4-phosphopantothenate + CTP + L-Cysteine → CMP + (R)-4'-Phosphopantothenoyl-L-cysteine + PPi + 2 H+ | cytosol | 6.3.2.5 | efau:EFAU085_00617 | -
Pantothenate amidohydrolase | H2O + PAN → beta-Alanine + Pantoate | cytosol | 3.5.1.22 | - | -

Subsystem: Pantothenate and CoA biosynthesis